AGORA2 Acinetobacter baumannii NIPH 2061: Lipopolysaccharide biosynthesis
Organism: Acinetobacter baumannii NIPH 2061
30 reactions and 11 genes.

reaction | equation | compartment | EC | gene rule | PMID
3-deoxy-D-manno-octulosonic-acid 8-phosphate synthease, reversible | D-Arabinose 5-phosphate + H2O + Phosphoenolpyruvate <-> 3-Deoxy-D-manno-octulosonate 8-phosphate + phosphate | cytosol | 2.5.1.55 | F977_RS15165 | -
3-deoxy-manno-octulosonate-8-phosphatase | H2O + 3-Deoxy-D-manno-octulosonate 8-phosphate -> 3-Deoxy-D-manno-2-octulosonate + phosphate | cytosol | 3.1.3.45 | F977_RS11380 | -
3-deoxy-manno-octulosonate cytidylyltransferase | CTP + 3-Deoxy-D-manno-2-octulosonate -> CMP-3-deoxy-D-manno-octulosonate + Diphosphate | cytosol | 2.7.7.38 | F977_RS13195 | -
3-deoxy-D-manno-octulosonic acid transferase | CMP-3-deoxy-D-manno-octulosonate + KDO-lipid IV(A) <-> CMP + H+ + KDO(2)-lipid IV(A) | cytosol | 2.4.99.13 | - | -
Endotoxin Synthesis (lauroyl transferase) | Dodecanoyl-ACP (n-C12:0ACP) + KDO(2)-lipid IV(A) -> acyl carrier protein + KDO(2)-lipid IV(A) with laurate | cytosol | 2.3.1.- | F977_RS11470 or F977_RS06970 or F977_RS18815 | -
Endotoxin Synthesis (myristoyl transferase) | KDO(2)-lipid IV(A) with laurate + Myristoyl-ACP (n-C14:0ACP) -> acyl carrier protein + KDO(2)-lipid (A) | cytosol | 2.3.1.- | - | -
heptosyltransferase I (LPS core synthesis) | ADP-L-glycero-D-manno-heptose + KDO(2)-lipid (A) -> ADP + H+ + heptosyl-kdo2-lipidA | cytosol | 2.4.1.- | - | -
heptosyltransferase II (LPS core synthesis) | ADP-L-glycero-D-manno-heptose + heptosyl-kdo2-lipidA -> ADP + H+ + heptosyl-heptosyl-kdo2-lipidA | cytosol | 2.4.1.- | - | -
LPS heptose kinase I (LPS core synthesis) | ATP + heptosyl-heptosyl-kdo2-lipidA -> ADP + H+ + phospho-heptosyl-heptosyl-kdo2-lipidA | cytosol | 2.7.1.166 | - | -
heptosyltransferase III (LPS core synthesis) | ADP-L-glycero-D-manno-heptose + phospho-heptosyl-heptosyl-kdo2-lipidA -> ADP + H+ + heptosyl-phospho-heptosyl-heptosyl-kdo2-lipidA | cytosol | 2.4.1.- | - | -
LPS heptose kinase II (LPS core synthesis) | ATP + heptosyl-phospho-heptosyl-heptosyl-kdo2-lipidA -> ADP + H+ + phospho-heptosyl-phospho-heptosyl-heptosyl-kdo2-lipidA | cytosol | 2.7.1.167 | - | -
3-deoxy-D-manno-octulosonic acid transferase III (LPS core biosynthesis) | CMP-3-deoxy-D-manno-octulosonate + phospho-heptosyl-phospho-heptosyl-heptosyl-kdo2-lipidA -> CMP + H+ + kdo-phospho-heptosyl-phospho-heptosyl-heptosyl-kdo2-lipidA | cytosol | 2.4.99.12 | - | -
rhamnosyltransferase I (LPS core biosynthesis) | dTDP-L-rhamnose + kdo-phospho-heptosyl-phospho-heptosyl-heptosyl-kdo2-lipidA -> dTDP + H+ + inner core oligosaccharide lipid A (E coli) | cytosol | 2.4.1.- | - | -
glucosyltransferase I (LPS core synthesis) | inner core oligosaccharide lipid A (E coli) + UDPglucose -> glucosyl-inner core oligosaccharide lipid A + H+ + UDP | cytosol | 2.4.1.- | - | -
galactosyltransferase I (LPS core synthesis) | glucosyl-inner core oligosaccharide lipid A + UDPglucose -> galactosyl-glucosyl-inner core oligosaccharide lipid A + H+ + UDP | cytosol | 2.4.1.- | - | -
glucosyltransferase II (LPS core synthesis) | galactosyl-glucosyl-inner core oligosaccharide lipid A + UDPglucose -> glucosyl-galactosyl-glucosyl-inner core oligosaccharide lipid A + H+ + UDP | cytosol | 2.4.1.- | - | -
glucosyltransferase III (LPS core synthesis) | glucosyl-galactosyl-glucosyl-inner core oligosaccharide lipid A + UDPglucose -> glucosyl-glucosyl-galactosyl-glucosyl-inner core oligosaccharide lipid A + H+ + UDP | cytosol | 2.4.1.- | - | -
heptosyltransferase IV (LPS core synthesis) | ADP-L-glycero-D-manno-heptose + glucosyl-glucosyl-galactosyl-glucosyl-inner core oligosaccharide lipid A -> ADP + core oligosaccharide lipid A + H+ | cytosol | 2.4.1.56 | - | -
3-deoxy-D-manno-octulosonic acid transferase | CMP-3-deoxy-D-manno-octulosonate + 2,3,23-Tetrakis(beta-hydroxymyristoyl)-D-glucosaminyl-1,6-beta-D-glucosamine 1,4-bisphosphate -> CMP + H+ + KDO-lipid IV(A) | cytosol | 2.4.99.12 | - | -
sedoheptulose 7-phosphate isomerase (reversible) | Sedoheptulose 7-phosphate <-> D-Glycero-D-manno-heptose 7-phosphate | cytosol | 5.3.1.- | - | -
D-glycero-D-manno-heptose 7-phosphate kinase | ATP + D-Glycero-D-manno-heptose 7-phosphate -> ADP + D-Glycero-D-manno-heptose 1,7-bisphosphate + H+ | cytosol | 2.7.1.167, 2.7.7.70 | - | -
D-glycero-D-manno-heptose 1,7-bisphosphate phosphatase | D-Glycero-D-manno-heptose 1,7-bisphosphate + H2O -> D-Glycero-D-manno-heptose 1-phosphate + phosphate | cytosol | 3.1.3.82, 3.1.3.83 | - | -
D-glycero-D-manno-hepose 1-phosphate adenyltransferase | ATP + D-Glycero-D-manno-heptose 1-phosphate + H+ -> ADP-D-glycero-D-manno-heptose + Diphosphate | cytosol | 2.7.1.167, 2.7.7.70 | - | -
ADP-D-glycero-D-manno-heptose epimerase | ADP-D-glycero-D-manno-heptose -> ADP-L-glycero-D-manno-heptose | cytosol | 5.1.3.20 | - | -
dTDP-4-dehydrorhamnose reductase, reversible | dTDP-4-dehydro-6-deoxy-L-mannose(2-) + H+ + NADPH <-> dTDP-L-rhamnose + NADP+ | cytosol | 1.1.1.133 | - | -
UDP-3-O-acetylglucosamine deacetylase | H2O + UDP-3-O-(3-hydroxytetradecanoyl)-N-acetylglucosamine -> Acetate + UDP-3-O-(3-hydroxytetradecanoyl)-D-glucosamine | cytosol | 3.5.1.108 | F977_RS22200 | -
UDP-3-O-(3-hydroxymyristoyl)glucosamine acyltransferase | (R)-3-Hydroxytetradecanoyl-[acyl-carrier protein] + UDP-3-O-(3-hydroxytetradecanoyl)-D-glucosamine -> acyl carrier protein + H+ + UDP-2,3-bis(3-hydroxytetradecanoyl)glucosamine | cytosol | 2.3.1.191 | F977_RS15560 | -
Lipid A disaccaride synthase | 2,3-Bis(3-hydroxytetradecanoyl)-beta-D-glucosaminyl 1-phosphate + UDP-2,3-bis(3-hydroxytetradecanoyl)glucosamine -> H+ + Lipid A Disaccharide + UDP | cytosol | 2.4.1.182 | F977_RS13655 | -
Tetraacyldisaccharide 4kinase | ATP + Lipid A Disaccharide -> ADP + H+ + 2,3,23-Tetrakis(beta-hydroxymyristoyl)-D-glucosaminyl-1,6-beta-D-glucosamine 1,4-bisphosphate | cytosol | 2.7.1.130 | F977_RS13190 | -
UDP-sugar hydrolase | H2O + UDP-2,3-bis(3-hydroxytetradecanoyl)glucosamine -> 2 H+ + 2,3-Bis(3-hydroxytetradecanoyl)-beta-D-glucosaminyl 1-phosphate + UMP | cytosol | 3.6.1.45 | F977_RS16455 | -